Pyrimidine synthesis in an organism or community that the file does not name
Subsystem of MegaModel for ASV00410;seqs=51580;samples=142 from 2 members (ModelSEED/MicrobiomeNotebooks), a genome-scale metabolic model of an organism or community that the file does not name. It holds 12 reactions and 2 genes.
The model file names no subsystems; reactions are grouped by the subsystem or pathway that their identifiers have in BiGG, VMH, KEGG or MetaCyc, so a group may be only a fragment of its pathway.

1. Orotidine-5-phosphate pyrophosphate phosphoribosyltransferase, EC 2.4.2.10
   Orotate + 5-Phospho-alpha-D-ribose 1-diphosphate => Orotidine 5-phosphate + Diphosphate  (cytosol)
   Genes: 1127131.3.627_13.peg

2. cytidine kinase (dCTP:Cytidine), EC 2.7.1.48
   Cytidine + dCTP => CMP + dCDP + H+  (cytosol)
   Genes: g.24438.CDS.1638

3. cytidine kinase (dUTP:Cytidine), EC 2.7.1.48
   Cytidine + dUTP => CMP + dUDP + H+  (cytosol)
   Genes: g.24438.CDS.1638

4. cytidine kinase (dATP:Cytidine), EC 2.7.1.48
   Cytidine + dATP => CMP + dADP + H+  (cytosol)
   Genes: g.24438.CDS.1638

5. cytidine kinase (dGTP:Cytidine), EC 2.7.1.48
   Cytidine + dGTP => CMP + dGDP + H+  (cytosol)
   Genes: g.24438.CDS.1638

6. cytidine kinase (dTTP:Cytidine), EC 2.7.1.48
   Cytidine + dTTP => CMP + dTDP + H+  (cytosol)
   Genes: g.24438.CDS.1638

7. uridine kinase (UTP:Uridine), EC 2.7.1.48
   Uridine + UTP => H+ + UDP + UMP  (cytosol)
   Genes: g.24438.CDS.1638

8. uridine kinase (dCTP:Uridine), EC 2.7.1.48
   dCTP + Uridine => dCDP + H+ + UMP  (cytosol)
   Genes: g.24438.CDS.1638

9. uridine kinase (dUTP:Uridine), EC 2.7.1.48
   dUTP + Uridine => dUDP + H+ + UMP  (cytosol)
   Genes: g.24438.CDS.1638

10. uridine kinase (dATP:Uridine), EC 2.7.1.48
   dATP + Uridine => dADP + H+ + UMP  (cytosol)
   Genes: g.24438.CDS.1638

11. uridine kinase (dGTP:Uridine), EC 2.7.1.48
   dGTP + Uridine => dGDP + H+ + UMP  (cytosol)
   Genes: g.24438.CDS.1638

12. uridine kinase (dTTP:Uridine), EC 2.7.1.48
   dTTP + Uridine => dTDP + H+ + UMP  (cytosol)
   Genes: g.24438.CDS.1638

Genes: 1127131.3.627_13.peg, g.24438.CDS.1638